One subsystem of L_vaginalis (behzadk/ParaGEM), a genome-scale metabolic model of an organism or community that the file does not name: 4 reactions and 2 genes.
The model file names no subsystems; reactions are grouped by the subsystem or pathway that their identifiers have in BiGG, VMH, KEGG or MetaCyc, so a group may be only a fragment of its pathway.

- O2 + Catechol → 2-Hydroxymuconate semialdehyde in the cytosol. Catechol 2 3 dioxygenase (EC 1.13.11.2), no gene assigned.
- H2O + NAD+ + 2-Hydroxymuconate semialdehyde → 3 H+ + NADH + 2-Hydroxymuconate in the cytosol. 2 Hydroxymuconate semialdehyde (EC 1.2.1.85), no gene assigned.
- 2-Hydroxymuconate ⇌ 4-oxalocrotonate in the cytosol. 4 oxalocrotonate tautomerase (EC 5.3.2.6), encoded by EEJ39739_1.
- H+ + 4-oxalocrotonate → CO2 + 2-Oxopent-4-enoate in the cytosol. 4 oxalocrotonate decarboxylase, encoded by EEJ41168_1.

Subsystem: Aromatic Compounds Degradation, Toluene Pathway